One subsystem of Marvinbryantia_formatexigens_I_52_DSM_14469 (opencobra/cobratoolbox), a genome-scale metabolic model of Marvinbryantia formatexigens: 537 reactions and 115 genes.

1. Demand for ATP, Cytosolic
   ATP + H2O → ADP + H+ + phosphate  (cytosol)

2. DNA replication
   → DNA replication  (cytosol)
   Genes: 478749.5.peg.117 or (478749.5.peg.1229 and 478749.5.peg.1230) or (478749.5.peg.1571 and 478749.5.peg.352 and 478749.5.peg.3887) or 478749.5.peg.1812 or (478749.5.peg.2106 and 478749.5.peg.2557 and 478749.5.peg.3886) or (478749.5.peg.2212 and 478749.5.peg.4044 and 478749.5.peg.4074 and 478749.5.peg.4086 and 478749.5.peg.4122 and 478749.5.peg.4189 and 478749.5.peg.4224 and 478749.5.peg.4225 and 478749.5.peg.611) or (478749.5.peg.2231 and 478749.5.peg.3458 and 478749.5.peg.4057) or 478749.5.peg.2460 or (478749.5.peg.358 and 478749.5.peg.3666 and 478749.5.peg.3668 and 478749.5.peg.3671 and 478749.5.peg.3672) or 478749.5.peg.773

3. Protein biosynthesis
   → Protein biosynthesis  (cytosol)
   Genes: 478749.5.peg.1003 and 478749.5.peg.118 and 478749.5.peg.1219 and 478749.5.peg.1224 and 478749.5.peg.1234 and 478749.5.peg.1582 and 478749.5.peg.1849 and 478749.5.peg.1855 and 478749.5.peg.1879 and 478749.5.peg.2098 and 478749.5.peg.2166 and 478749.5.peg.2167 and 478749.5.peg.225 and 478749.5.peg.2409 and 478749.5.peg.2538 and 478749.5.peg.2539 and 478749.5.peg.2560 and 478749.5.peg.2599 and 478749.5.peg.2613 and 478749.5.peg.2614 and 478749.5.peg.2615 and 478749.5.peg.2616 and 478749.5.peg.2617 and 478749.5.peg.2618 and 478749.5.peg.2619 and 478749.5.peg.2620 and 478749.5.peg.2621 and 478749.5.peg.2622 and 478749.5.peg.2623 and 478749.5.peg.2624 and 478749.5.peg.2625 and 478749.5.peg.2626 and 478749.5.peg.2627 and 478749.5.peg.2628 and 478749.5.peg.2629 and 478749.5.peg.2630 and 478749.5.peg.2631 and 478749.5.peg.2632 and 478749.5.peg.2633 and 478749.5.peg.2645 and 478749.5.peg.2699 and 478749.5.peg.2703 and 478749.5.peg.2786 and 478749.5.peg.3039 and 478749.5.peg.3048 and 478749.5.peg.314 and 478749.5.peg.318 and 478749.5.peg.3229 and 478749.5.peg.3230 and 478749.5.peg.3575 and 478749.5.peg.3576 and 478749.5.peg.3578 and 478749.5.peg.3580 and 478749.5.peg.3581 and 478749.5.peg.3582 and 478749.5.peg.3583 and 478749.5.peg.3652 and 478749.5.peg.3665 and 478749.5.peg.3949 and 478749.5.peg.3951 and 478749.5.peg.4001 and 478749.5.peg.4003 and 478749.5.peg.4037 and 478749.5.peg.4043 and 478749.5.peg.4045 and 478749.5.peg.4054 and 478749.5.peg.4132 and 478749.5.peg.4133 and 478749.5.peg.4134 and 478749.5.peg.4135 and 478749.5.peg.4206 and 478749.5.peg.4229 and 478749.5.peg.972 and 478749.5.peg.981 and 478749.5.peg.982 and 478749.5.peg.996

4. RNA transcription
   → RNA transcription  (cytosol)
   Genes: 478749.5.peg.1221 and 478749.5.peg.1231 and 478749.5.peg.1520 and 478749.5.peg.2109 and 478749.5.peg.2187 and 478749.5.peg.2551 and 478749.5.peg.2552 and 478749.5.peg.3579 and 478749.5.peg.3664 and 478749.5.peg.3889

Boundary reactions, cytosol, leaves the system: Hydroquinone.

Boundary reactions, cytosol, both ways: 4,5-dihydroxy-2,3-pentanedione; Produced biomass; 5,6-Dimethylbenzimidazole.

Boundary reactions, extracellular space, both ways: meso-2,6-Diaminoheptanedioate; chenodeoxycholate; mucin-type O-glycan No 10; mucin-type O-glycan No 100; released mucin-type O-glycan No 100; mucin-type O-glycan No 101; released mucin-type O-glycan No 101; mucin-type O-glycan No 102; released mucin-type O-glycan No 102; mucin-type O-glycan No 103; released mucin-type O-glycan No 103; mucin-type O-glycan No 104; released mucin-type O-glycan No 104; mucin-type O-glycan No 105; released mucin-type O-glycan No 105; mucin-type O-glycan No 106; released mucin-type O-glycan No 106; mucin-type O-glycan No 107; released mucin-type O-glycan No 107; mucin-type O-glycan No 108; released mucin-type O-glycan No 108; mucin-type O-glycan No 109; released mucin-type O-glycan No 109; released mucin-type O-glycan No 10; mucin-type O-glycan No 110; released mucin-type O-glycan No 110; mucin-type O-glycan No 111; released mucin-type O-glycan No 111; mucin-type O-glycan No 112; released mucin-type O-glycan No 112; mucin-type O-glycan No 113; released mucin-type O-glycan No 113; mucin-type O-glycan No 114; released mucin-type O-glycan No 114; mucin-type O-glycan No 115; released mucin-type O-glycan No 115; mucin-type O-glycan No 116; released mucin-type O-glycan No 116; mucin-type O-glycan No 117; released mucin-type O-glycan No 117; mucin-type O-glycan No 118; released mucin-type O-glycan No 118; mucin-type O-glycan No 119; released mucin-type O-glycan No 119; mucin-type O-glycan No 12; mucin-type O-glycan No 120; released mucin-type O-glycan No 120; mucin-type O-glycan No 121; released mucin-type O-glycan No 121; mucin-type O-glycan No 122; released mucin-type O-glycan No 122; mucin-type O-glycan No 123; released mucin-type O-glycan No 123; mucin-type O-glycan No 124; released mucin-type O-glycan No 124; mucin-type O-glycan No 126; released mucin-type O-glycan No 126; mucin-type O-glycan No 127; released mucin-type O-glycan No 127; mucin-type O-glycan No 128; released mucin-type O-glycan No 128; mucin-type O-glycan No 129; released mucin-type O-glycan No 129; released mucin-type O-glycan No 12; mucin-type O-glycan No 13; mucin-type O-glycan No 130; released mucin-type O-glycan No 130; mucin-type O-glycan No 131; released mucin-type O-glycan No 131; mucin-type O-glycan No 132; released mucin-type O-glycan No 132; mucin-type O-glycan No 133; released mucin-type O-glycan No 133; mucin-type O-glycan No 134; released mucin-type O-glycan No 134; mucin-type O-glycan No 135; released mucin-type O-glycan No 135; mucin-type O-glycan No 136; released mucin-type O-glycan No 136; mucin-type O-glycan No 137; released mucin-type O-glycan No 137; mucin-type O-glycan No 138; released mucin-type O-glycan No 138; mucin-type O-glycan No 139; released mucin-type O-glycan No 139; released mucin-type O-glycan No 13; mucin-type O-glycan No 14; mucin-type O-glycan No 140; released mucin-type O-glycan No 140; mucin-type O-glycan No 141; released mucin-type O-glycan No 141; mucin-type O-glycan No 142; released mucin-type O-glycan No 142; mucin-type O-glycan No 143; released mucin-type O-glycan No 143; mucin-type O-glycan No 144; released mucin-type O-glycan No 144; mucin-type O-glycan No 145; released mucin-type O-glycan No 145; mucin-type O-glycan No 146; released mucin-type O-glycan No 146; mucin-type O-glycan No 147; released mucin-type O-glycan No 147; mucin-type O-glycan No 148; released mucin-type O-glycan No 148; mucin-type O-glycan No 149; released mucin-type O-glycan No 149; released mucin-type O-glycan No 14; mucin-type O-glycan No 15; mucin-type O-glycan No 150; released mucin-type O-glycan No 150; mucin-type O-glycan No 151; released mucin-type O-glycan No 151; mucin-type O-glycan No 152; released mucin-type O-glycan No 152; mucin-type O-glycan No 153; released mucin-type O-glycan No 153; mucin-type O-glycan No 154; released mucin-type O-glycan No 154; mucin-type O-glycan No 155; released mucin-type O-glycan No 155; mucin-type O-glycan No 156; released mucin-type O-glycan No 156; mucin-type O-glycan No 157; released mucin-type O-glycan No 157; mucin-type O-glycan No 158; released mucin-type O-glycan No 158; mucin-type O-glycan No 159; released mucin-type O-glycan No 159; released mucin-type O-glycan No 15; mucin-type O-glycan No 16; mucin-type O-glycan No 160; released mucin-type O-glycan No 160; mucin-type O-glycan No 161; released mucin-type O-glycan No 161; mucin-type O-glycan No 162; released mucin-type O-glycan No 162; mucin-type O-glycan No 163; released mucin-type O-glycan No 163; mucin-type O-glycan No 164; released mucin-type O-glycan No 164; mucin-type O-glycan No 165; released mucin-type O-glycan No 165; mucin-type O-glycan No 166; released mucin-type O-glycan No 166; mucin-type O-glycan No 167; released mucin-type O-glycan No 167; mucin-type O-glycan No 168; released mucin-type O-glycan No 168; mucin-type O-glycan No 169.

Boundary reactions, extracellular space, both ways: released mucin-type O-glycan No 169; released mucin-type O-glycan No 16; mucin-type O-glycan No 17; mucin-type O-glycan No 170; released mucin-type O-glycan No 170; mucin-type O-glycan No 171; released mucin-type O-glycan No 171; mucin-type O-glycan No 172; released mucin-type O-glycan No 172; mucin-type O-glycan No 173; released mucin-type O-glycan No 173; mucin-type O-glycan No 174; released mucin-type O-glycan No 174; mucin-type O-glycan No 175; released mucin-type O-glycan No 175; mucin-type O-glycan No 176; released mucin-type O-glycan No 176; mucin-type O-glycan No 177; released mucin-type O-glycan No 177; mucin-type O-glycan No 178; released mucin-type O-glycan No 178; mucin-type O-glycan No 179; released mucin-type O-glycan No 179; released mucin-type O-glycan No 17; mucin-type O-glycan No 18; mucin-type O-glycan No 180; released mucin-type O-glycan No 180; mucin-type O-glycan No 181; released mucin-type O-glycan No 181; mucin-type O-glycan No 182; released mucin-type O-glycan No 182; mucin-type O-glycan No 183; released mucin-type O-glycan No 183; mucin-type O-glycan No 185; released mucin-type O-glycan No 185; mucin-type O-glycan No 186; released mucin-type O-glycan No 186; mucin-type O-glycan No 187; released mucin-type O-glycan No 187; mucin-type O-glycan No 188; released mucin-type O-glycan No 188; mucin-type O-glycan No 189; released mucin-type O-glycan No 189; released mucin-type O-glycan No 18; mucin-type O-glycan No 19; mucin-type O-glycan No 190; released mucin-type O-glycan No 190; mucin-type O-glycan No 191; released mucin-type O-glycan No 191; mucin-type O-glycan No 192; released mucin-type O-glycan No 192; mucin-type O-glycan No 193; released mucin-type O-glycan No 193; mucin-type O-glycan No 194; released mucin-type O-glycan No 194; mucin-type O-glycan No 195; released mucin-type O-glycan No 195; mucin-type O-glycan No 196; released mucin-type O-glycan No 196; released mucin-type O-glycan No 19; mucin-type O-glycan No 2; mucin-type O-glycan No 20; released mucin-type O-glycan No 20; mucin-type O-glycan No 21; released mucin-type O-glycan No 21; mucin-type O-glycan No 22; released mucin-type O-glycan No 22; mucin-type O-glycan No 23; released mucin-type O-glycan No 23; mucin-type O-glycan No 24; released mucin-type O-glycan No 24; mucin-type O-glycan No 25; released mucin-type O-glycan No 25; mucin-type O-glycan No 26; released mucin-type O-glycan No 26; mucin-type O-glycan No 27; released mucin-type O-glycan No 27; mucin-type O-glycan No 28; released mucin-type O-glycan No 28; mucin-type O-glycan No 29; released mucin-type O-glycan No 29; released mucin-type O-glycan No 2; mucin-type O-glycan No 3; mucin-type O-glycan No 30; released mucin-type O-glycan No 30; mucin-type O-glycan No 31; released mucin-type O-glycan No 31; mucin-type O-glycan No 32; released mucin-type O-glycan No 32; mucin-type O-glycan No 34; released mucin-type O-glycan No 34; mucin-type O-glycan No 35; released mucin-type O-glycan No 35; mucin-type O-glycan No 36; released mucin-type O-glycan No 36; mucin-type O-glycan No 39; released mucin-type O-glycan No 39; released mucin-type O-glycan No 3; mucin-type O-glycan No 4; mucin-type O-glycan No 40; released mucin-type O-glycan No 40; mucin-type O-glycan No 41; released mucin-type O-glycan No 41; mucin-type O-glycan No 42; released mucin-type O-glycan No 42; mucin-type O-glycan No 45; released mucin-type O-glycan No 45; mucin-type O-glycan No 46; released mucin-type O-glycan No 46; mucin-type O-glycan No 48; released mucin-type O-glycan No 48; released mucin-type O-glycan No 4; mucin-type O-glycan No 5; mucin-type O-glycan No 50; released mucin-type O-glycan No 50; mucin-type O-glycan No 51; released mucin-type O-glycan No 51; mucin-type O-glycan No 53; released mucin-type O-glycan No 53; mucin-type O-glycan No 54; released mucin-type O-glycan No 54; mucin-type O-glycan No 55; released mucin-type O-glycan No 55; mucin-type O-glycan No 56; released mucin-type O-glycan No 56; mucin-type O-glycan No 57; released mucin-type O-glycan No 57; mucin-type O-glycan No 58; released mucin-type O-glycan No 58; mucin-type O-glycan No 59; released mucin-type O-glycan No 59; released mucin-type O-glycan No 5; mucin-type O-glycan No 6; mucin-type O-glycan No 60; released mucin-type O-glycan No 60; mucin-type O-glycan No 61; released mucin-type O-glycan No 61; mucin-type O-glycan No 62; released mucin-type O-glycan No 62; mucin-type O-glycan No 63; released mucin-type O-glycan No 63; mucin-type O-glycan No 64; released mucin-type O-glycan No 64; mucin-type O-glycan No 65; released mucin-type O-glycan No 65; mucin-type O-glycan No 66; released mucin-type O-glycan No 66; mucin-type O-glycan No 67; released mucin-type O-glycan No 67; mucin-type O-glycan No 68.

Boundary reactions, extracellular space, both ways: released mucin-type O-glycan No 68; mucin-type O-glycan No 69; released mucin-type O-glycan No 69; released mucin-type O-glycan No 6; mucin-type O-glycan No 7; mucin-type O-glycan No 70; released mucin-type O-glycan No 70; mucin-type O-glycan No 71; released mucin-type O-glycan No 71; mucin-type O-glycan No 72; released mucin-type O-glycan No 72; mucin-type O-glycan No 73; released mucin-type O-glycan No 73; mucin-type O-glycan No 74; released mucin-type O-glycan No 74; mucin-type O-glycan No 75; released mucin-type O-glycan No 75; mucin-type O-glycan No 77; released mucin-type O-glycan No 77; mucin-type O-glycan No 78; released mucin-type O-glycan No 78; mucin-type O-glycan No 79; released mucin-type O-glycan No 79; released mucin-type O-glycan No 7; mucin-type O-glycan No 8; mucin-type O-glycan No 80; released mucin-type O-glycan No 80; mucin-type O-glycan No 81; released mucin-type O-glycan No 81; mucin-type O-glycan No 82; released mucin-type O-glycan No 82; mucin-type O-glycan No 83; released mucin-type O-glycan No 83; mucin-type O-glycan No 84; released mucin-type O-glycan No 84; mucin-type O-glycan No 85; released mucin-type O-glycan No 85; mucin-type O-glycan No 88; released mucin-type O-glycan No 88; mucin-type O-glycan No 89; released mucin-type O-glycan No 89; released mucin-type O-glycan No 8; mucin-type O-glycan No 9; mucin-type O-glycan No 90; released mucin-type O-glycan No 90; mucin-type O-glycan No 91; released mucin-type O-glycan No 91; mucin-type O-glycan No 92; released mucin-type O-glycan No 92; mucin-type O-glycan No 93; released mucin-type O-glycan No 93; mucin-type O-glycan No 94; released mucin-type O-glycan No 94; mucin-type O-glycan No 95; released mucin-type O-glycan No 95; mucin-type O-glycan No 96; released mucin-type O-glycan No 96; mucin-type O-glycan No 97; released mucin-type O-glycan No 97; mucin-type O-glycan No 98; released mucin-type O-glycan No 98; mucin-type O-glycan No 99; released mucin-type O-glycan No 99; released mucin-type O-glycan No 9; T antigen (core 1); Tn antigen; Tyr-194 of apo-glycogenin protein (primer for glycogen synthesis); acetate; acetaldehyde; N-acetyl-D-galactosamine; N-acetyl-D-glucosamine; N-acetylneuraminate; Alpha-2,6-N-acetylneuraminate-N-acetylgalactosamine; Adenosylcobalamin; Beta-1,3-N,N-diacetylgalactosamine; Beta-1,3-N-acetylglucosamine-N-acetylgalactosamine; Beta-1,6-N-acetylglucosamine-N-acetylgalactosamine; D-alanine; L-alanine; L-alanyl-L-aspartate; L-alanyl-L-glutamine; L-alanyl-L-glutamate; L-alanylglycine; L-alanyl-L-histidine; L-alanyl-L-leucine; L-alanyl-L-threonine; Amylopectin, 900 repeat units; L-arabinose; Arabinotriose; Arbutin; L-argininium(1+); L-asparagine; L-aspartate(1-); Biotin; calcium(2+); Cob(I)alamin; Cob(II)alamin; Cadmium; cellobiose; L-cysteinylglycine; Cholate; Chloride; carbon dioxide; Co2+; Core 2; released Core 2; Core 3; Core 4; released Core 4; Core 5; Core 6; Core 8; chromate; Cu2+; L-cysteine; Dextrin; glycochenodeoxycholate; 2-deoxy-D-ribose; disialyl-T antigen; released disialyl-T antigen; etha; ethanol; F1alpha; released F1alpha antigen; Fe2+; Fe3+; Ferrichrome; Formate; D-Fructose; Fumarate; D-Galactose; Alpha-1,3-Galactose-N-acetylgalactosamine; Beta-1,3-Galactose-N-acetylgalactosamine; D-Galacturonate; glycocholate; D-glucose; Galacto-N-biose; L-glutamine; L-glutamate(1-); Glycine; Glycyl-L-asparagine; Glycyl-L-aspartate; Glycerol 3-phosphate; Gly-Cys; Glycyl-L-glutamine; Glycyl-L-glutamate; glycogen, structure 2 (glycogenin-1,6-{7[1,4-Glc], 4[1,4-Glc]}); glycogen, structure 4 (glycogenin-1,6-{2[1,4-Glc], [1,4-Glc]}); glycogen, structure 5 (glycogenin-2[1,4-Glc]); Glycylleucine.

Boundary reactions, extracellular space, both ways: Glycyl-L-methionine; Glycylphenylalanine; Glycylproline; Glycyl-L-tyrosine; GlcNAc-alpha-1,4-Core 1; released GlcNAc-alpha-1,4-Core 1; GlcNAc-alpha-1,4-Core 2; released GlcNAc-alpha-1,4-Core 2; proton; Hydrogen; Water; Hg2+; L-histidine; Hypoxanthine; L-isoleucine; Chicory inulin, 30 monosaccharide units (29 fru, 1 glc) on average; potassium; Kestose (2 fru, 1 glc inulin-type fructo-oligosaccharide); Kestopentaose (4 fru, 1 glc inulin-type fructo-oligosaccharide); Kestotetraose (3 fru, 1 glc inulin-type fructo-oligosaccharide); (R)-lactate; (S)-lactate; Lactose; L-leucine; Levan, 1000 fructose units; Levanbiose; Levantriose; Levantetraose; L-lysinium(1+); Maltose; Maltohexaose; maltotriose; D-Mannose; mannotriose (beta-1,4); methanol; D-Methionine; L-methionine; L-methionyl-L-alanine; L-methionine-R-sulfoxide; L-Methionine Sulfoxide; magnesium; Mn2+; Nitrogen; Sodium; Nicotinate; Nicotinamide; Ammonium; O2; Lead; Pectic galactan (potato), gal: arab-L: rmn: galur = 78: 9: 4: 9 (www.megazyme.com). Assumed to consist of 100 sugars per macromo... <Preview truncated at 128 characters>; L-phenylalanine; hydrogenphosphate; (R)-Pantothenate; L-proline; Putrescine; Pyridoxal; D-ribose; Riboflavin; L-Rhamnose; sialyl-T antigen; released sialyl-Tn antigen; sialyl-Tn antigen; Salicin; L-serine; sulfate; Spermidine; Stachyose; Succinate; Sucrose; Taurine; taurocholate; taurochenodeoxycholate; L-threonine; Trehalose; L-tyrosine; Urea; L-valine; aldehydo-D-xylose; Zinc.

Genes: 478749.5.peg.117, 478749.5.peg.1229, 478749.5.peg.1230, 478749.5.peg.1571, 478749.5.peg.352, 478749.5.peg.3887, 478749.5.peg.1812, 478749.5.peg.2106, 478749.5.peg.2557, 478749.5.peg.3886, 478749.5.peg.2212, 478749.5.peg.4044, 478749.5.peg.4074, 478749.5.peg.4086, 478749.5.peg.4122, 478749.5.peg.4189, 478749.5.peg.4224, 478749.5.peg.4225, 478749.5.peg.611, 478749.5.peg.2231, 478749.5.peg.3458, 478749.5.peg.4057, 478749.5.peg.2460, 478749.5.peg.358, 478749.5.peg.3666, 478749.5.peg.3668, 478749.5.peg.3671, 478749.5.peg.3672, 478749.5.peg.773, 478749.5.peg.1003, 478749.5.peg.118, 478749.5.peg.1219, 478749.5.peg.1224, 478749.5.peg.1234, 478749.5.peg.1582, 478749.5.peg.1849, 478749.5.peg.1855, 478749.5.peg.1879, 478749.5.peg.2098, 478749.5.peg.2166, 478749.5.peg.2167, 478749.5.peg.225, 478749.5.peg.2409, 478749.5.peg.2538, 478749.5.peg.2539, 478749.5.peg.2560, 478749.5.peg.2599, 478749.5.peg.2613, 478749.5.peg.2614, 478749.5.peg.2615, 478749.5.peg.2616, 478749.5.peg.2617, 478749.5.peg.2618, 478749.5.peg.2619, 478749.5.peg.2620, 478749.5.peg.2621, 478749.5.peg.2622, 478749.5.peg.2623, 478749.5.peg.2624, 478749.5.peg.2625, 478749.5.peg.2626, 478749.5.peg.2627, 478749.5.peg.2628, 478749.5.peg.2629, 478749.5.peg.2630, 478749.5.peg.2631, 478749.5.peg.2632, 478749.5.peg.2633, 478749.5.peg.2645, 478749.5.peg.2699, 478749.5.peg.2703, 478749.5.peg.2786, 478749.5.peg.3039, 478749.5.peg.3048, 478749.5.peg.314, 478749.5.peg.318, 478749.5.peg.3229, 478749.5.peg.3230, 478749.5.peg.3575, 478749.5.peg.3576, 478749.5.peg.3578, 478749.5.peg.3580, 478749.5.peg.3581, 478749.5.peg.3582, 478749.5.peg.3583, 478749.5.peg.3652, 478749.5.peg.3665, 478749.5.peg.3949, 478749.5.peg.3951, 478749.5.peg.4001, 478749.5.peg.4003, 478749.5.peg.4037, 478749.5.peg.4043, 478749.5.peg.4045, 478749.5.peg.4054, 478749.5.peg.4132, 478749.5.peg.4133, 478749.5.peg.4134, 478749.5.peg.4135, 478749.5.peg.4206, 478749.5.peg.4229, 478749.5.peg.972, 478749.5.peg.981, 478749.5.peg.982, 478749.5.peg.996, 478749.5.peg.1221, 478749.5.peg.1231, 478749.5.peg.1520, 478749.5.peg.2109, 478749.5.peg.2187, 478749.5.peg.2551, 478749.5.peg.2552, 478749.5.peg.3579, 478749.5.peg.3664, 478749.5.peg.3889

Subsystem: Exchange/demand reaction